Pentose and glucuronate interconversions in Ruminococcus albus 7 = DSM 20455
Subsystem of AGORA 1.03 Ruminococcus albus 7 = DSM 20455, a genome-scale metabolic model of Ruminococcus albus 7 = DSM 20455. It holds 14 reactions and 18 genes.

- D-ribulose 5-phosphate(2-) ⇌ D-Arabinose 5-phosphate in the cytosol. arabinose-5-phosphate isomerase (EC 5.3.1.13), encoded by g.242552.CDS.174.
- L-arabinitol + NADP+ ⇌ L-arabinose + H+ + NADPH in the cytosol. L-arabinitol:NADP oxidoreductase, encoded by g.242552.CDS.2903.
- L-arabinose ⇌ L-Ribulose in the cytosol. L-arabinose isomerase (EC 5.3.1.4, 5.3.1.5), encoded by g.242552.CDS.3375.
- D-ribose ⇌ D-ribulose in the cytosol. D ribose aldose ketose isomerase, encoded by g.242552.CDS.1815.
- D-glucuronate ⇌ D-Fructuronate in the cytosol. glucuronate isomerase (D-glucuronate) (EC 5.3.1.12), encoded by g.242552.CDS.590 or g.242552.CDS.442.
- D-Mannonate + NAD+ ⇌ D-Fructuronate + H+ + NADH in the cytosol. Mannonate oxidoreductase (EC 1.1.1.57), encoded by g.242552.CDS.92.
- D-Galacturonate ⇌ D-Tagaturonate in the cytosol. glucuronate isomerase (D-galacturonate) (EC 5.3.1.12), encoded by g.242552.CDS.442 or g.242552.CDS.590.
- D-Altronate + NAD+ ⇌ H+ + NADH + D-Tagaturonate in the cytosol. tagaturonate reductase (EC 1.1.1.58), encoded by g.242552.CDS.117.
- D-Mannonate → 2-Dehydro-3-deoxy-D-gluconate + H2O in the cytosol. D-mannonate hydrolyase (EC 4.2.1.8), encoded by g.242552.CDS.843.
- 2-Dehydro-3-deoxy-D-gluconate + ATP → 2-Dehydro-3-deoxy-D-gluconate 6-phosphate + ADP + H+ in the cytosol. 2-dehydro-3-deoxygluconokinase (EC 2.7.1.178, 2.7.1.45), encoded by 697329.5.peg.1122 or 697329.5.peg.1219 or 697329.5.peg.1226.
- L-Ribulose 5-phosphate ⇌ L-Xylulose 5-phosphate in the cytosol. L-ribulose-5-phosphate 3-epimerase, encoded by 697329.5.peg.65.
- L-Ribulose 5-phosphate ⇌ D-xylulose 5-phosphate(2-) in the cytosol. L-ribulose-phosphate 4-epimerase (EC 5.1.3.4), encoded by g.242552.CDS.1975 or g.242552.CDS.2741.
- H2O + 2 NAD+ + UDPglucose ⇌ 3 H+ + 2 NADH + UDP-D-glucuronate in the cytosol. UDPglucoseNAD+ oxidoreductase, encoded by g.242552.CDS.3974 or g.242552.CDS.2346.
- aldehydo-D-xylose ⇌ D-xylulose in the cytosol. xylose isomerase (EC 5.3.1.5), encoded by g.242552.CDS.2202.